Fluorobenzoate degradation - Pseudomonas aeruginosa MTB-1
KEGG pathway paem00364
Organism: Pseudomonas aeruginosa MTB-1 (Prokaryotes > Bacteria > other Gammaproteobacteria > Pseudomonas)
Derived from the reference map by orthology, which does not show that the pathway is active here.
Class: Metabolism > Xenobiotics biodegradation and metabolism

## Reactions
  2-Fluorobenzoate => 2-Fluorocyclohexadiene-cis,cis-1,2-diol-1-carboxylate. 2-Fluorobenzoate + NADH + H+ + Oxygen <=> 2-Fluorocyclohexadiene-cis,cis-1,2-diol-1-carboxylate + NAD+ (R08100, EC 1.14.12.10). Catalysed by benzoate/toluate 1,2-dioxygenase subunit alpha: U769_12635; benzoate/toluate 1,2-dioxygenase subunit beta: U769_12640; benzoate/toluate 1,2-dioxygenase reductase component: U769_12645.
  2-Fluorobenzoate => 6-Fluorocyclohexadiene-cis,cis-1,2-diol-1-carboxylate. 2-Fluorobenzoate + NADH + H+ + Oxygen <=> 6-Fluorocyclohexadiene-cis,cis-1,2-diol-1-carboxylate + NAD+ (R08101, EC 1.14.12.10). Catalysed by benzoate/toluate 1,2-dioxygenase subunit alpha: U769_12635; benzoate/toluate 1,2-dioxygenase subunit beta: U769_12640; benzoate/toluate 1,2-dioxygenase reductase component: U769_12645.
  3-Fluorocatechol => 2-Fluoro-cis,cis-muconate. 3-Fluorocatechol + Oxygen <=> 2-Fluoro-cis,cis-muconate (R08114, EC 1.13.11.1). Catalysed by catechol 1,2-dioxygenase: U769_12690.
  5-Fluoromuconolactone => 2-Maleylacetate. 5-Fluoromuconolactone + H2O <=> 2-Maleylacetate + Hydrofluoric acid (R08120, EC 3.1.1.45). Catalysed by carboxymethylenebutenolidase: U769_11745.
  4-Fluorocatechol => 3-Fluoro-cis,cis-muconate. 4-Fluorocatechol + Oxygen <=> 3-Fluoro-cis,cis-muconate (R08115, EC 1.13.11.1). Catalysed by catechol 1,2-dioxygenase: U769_12690.
  3-Fluoro-cis,cis-muconate <=> 4-Fluoromuconolactone (R08116, EC 5.5.1.1). Catalysed by muconate cycloisomerase: U769_12680.
  4-Fluoromuconolactone => 2-Maleylacetate. 4-Fluoromuconolactone + H2O <=> 2-Maleylacetate + Hydrofluoric acid (R08121, EC 3.1.1.45). Catalysed by carboxymethylenebutenolidase: U769_11745.
  3-Fluorobenzoate => 3-Fluorocyclohexadiene-cis,cis-1,2-diol-1-carboxylate. 3-Fluorobenzoate + NADH + Oxygen + H+ <=> 3-Fluorocyclohexadiene-cis,cis-1,2-diol-1-carboxylate + NAD+ (R08108, EC 1.14.12.10). Catalysed by benzoate/toluate 1,2-dioxygenase subunit alpha: U769_12635; benzoate/toluate 1,2-dioxygenase subunit beta: U769_12640; benzoate/toluate 1,2-dioxygenase reductase component: U769_12645.
  3-Fluorocyclohexadiene-cis,cis-1,2-diol-1-carboxylate => 3-Fluorocatechol. 3-Fluorocyclohexadiene-cis,cis-1,2-diol-1-carboxylate + NAD+ <=> 3-Fluorocatechol + NADH + CO2 + H+ (R08111, EC 1.3.1.25). Catalysed by dihydroxycyclohexadiene carboxylate dehydrogenase: benD (U769_12650).
  3-Fluorobenzoate => 5-Fluorocyclohexadiene-cis,cis-1,2-diol-1-carboxylate. 3-Fluorobenzoate + NADH + H+ + Oxygen <=> 5-Fluorocyclohexadiene-cis,cis-1,2-diol-1-carboxylate + NAD+ (R08109, EC 1.14.12.10). Catalysed by benzoate/toluate 1,2-dioxygenase subunit alpha: U769_12635; benzoate/toluate 1,2-dioxygenase subunit beta: U769_12640; benzoate/toluate 1,2-dioxygenase reductase component: U769_12645.
  5-Fluorocyclohexadiene-cis,cis-1,2-diol-1-carboxylate => 4-Fluorocatechol. 5-Fluorocyclohexadiene-cis,cis-1,2-diol-1-carboxylate + NAD+ <=> 4-Fluorocatechol + NADH + CO2 + H+ (R08112, EC 1.3.1.25). Catalysed by dihydroxycyclohexadiene carboxylate dehydrogenase: benD.
  4-Fluorobenzoate => 4-Fluorocyclohexadiene-cis,cis-1,2-diol-1-carboxylate. 4-Fluorobenzoate + NADH + H+ + Oxygen <=> 4-Fluorocyclohexadiene-cis,cis-1,2-diol-1-carboxylate + NAD+ (R08110, EC 1.14.12.10). Catalysed by benzoate/toluate 1,2-dioxygenase subunit alpha: U769_12635; benzoate/toluate 1,2-dioxygenase subunit beta: U769_12640; benzoate/toluate 1,2-dioxygenase reductase component: U769_12645.
  4-Fluorocyclohexadiene-cis,cis-1,2-diol-1-carboxylate => 4-Fluorocatechol. 4-Fluorocyclohexadiene-cis,cis-1,2-diol-1-carboxylate + NAD+ <=> 4-Fluorocatechol + NADH + CO2 + H+ (R08113, EC 1.3.1.25). Catalysed by dihydroxycyclohexadiene carboxylate dehydrogenase: benD.
